# RNA degradation - Serratia sp. HRI
KEGG pathway serh03018
Organism: Serratia sp. HRI (Prokaryotes > Bacteria > Enterobacteria > Serratia)
Genes are placed on KEGG's reference pathway by orthology. The organism may not use every step.
Only part of this genome's gene assignments is listed here.
Class: Genetic Information Processing > Folding, sorting and degradation

## Genes
- pfkA (GF111_13470): (GenBank) 6-phosphofructokinase [K00850; EC 2.7.1.11]
- ppk1 (GF111_19375): (GenBank) polyphosphate kinase 1 [K00937; EC 2.7.4.1]
- pnp (GF111_10795): (GenBank) polyribonucleotide nucleotidyltransferase [K00962; EC 2.7.7.8]
- pcnB (GF111_16855): (GenBank) polynucleotide adenylyltransferase PcnB [K00970; EC 2.7.7.19]
- eno (GF111_00260): (GenBank) phosphopyruvate hydratase [K01689; EC 4.2.1.11]
- eno (GF111_09060): (GenBank) phosphopyruvate hydratase [K01689; EC 4.2.1.11]
- rho (GF111_12185): transcription termination factor Rho [K03628]
- recQ (GF111_12000): (GenBank) ATP-dependent DNA helicase RecQ [K03654; EC 5.6.2.4]
- hfq (GF111_11135): host factor-I protein [K03666]
- rhlB (GF111_12195): (GenBank) ATP-dependent RNA helicase RhlB [K03732; EC 5.6.2.7]
- dnaK (GF111_09585): molecular chaperone DnaK [K04043]
- groL (GF111_11270): (GenBank) chaperonin GroEL [K04077; EC 5.6.1.7]
- GF111_10780: DEAD/DEAH family ATP-dependent RNA helicase [K05592; EC 5.6.2.7]
- rne (GF111_02985): (GenBank) ribonuclease E [K08300; EC 3.1.26.12]
- rppH (GF111_17780): putative (di)nucleoside polyphosphate hydrolase [K08311; EC 3.6.1.-]
- rhlE (GF111_05990): (GenBank) ATP-dependent RNA helicase RhlE [K11927; EC 5.6.2.7]
- rnr (GF111_11100): (GenBank) ribonuclease R [K12573; EC 3.1.13.1]
